Purine and Pyrimidine Biosynthesis in Faecalibacterium prausnitzii
Subsystem of Faecalibacterium prausnitzii A2 165 (maitevs/proyecto_redes), a genome-scale metabolic model of Faecalibacterium prausnitzii. It holds 17 reactions and 23 genes.
The model file names no subsystems; reactions are grouped by the subsystem or pathway that their identifiers have in BiGG, VMH, KEGG or MetaCyc, so a group may be only a fragment of its pathway.

1. Adenylosuccinate Synthase (ADSS), EC 6.3.4.4
   L-aspartate + GTP + IMP => N6-(1,2-Dicarboxyethyl)-AMP + GDP + 2 Proton + Hydrogenphosphate  (cytosol)
   Genes: 411483_3_2377_peg

2. Adenylsuccinate lyase (ADSL1r), EC 4.3.2.2
   N6-(1,2-Dicarboxyethyl)-AMP <=> AMP + Fumarate  (cytosol)
   Genes: 411483_3_peg_1375

3. Adenylosuccinate lyase (ADSL2r), EC 4.3.2.2
   (S)-2-[5-Amino-1-(5-phospho-D-ribosyl)imidazole-4-carboxamido]succinate <=> 5-Amino-1-(5-Phospho-D-ribosyl)imidazole-4-carboxamide + Fumarate  (cytosol)
   Genes: 411483_3_peg_1375

4. Phosphoribosylaminoimidazolecarboxamide Formyltransferase (AICART), EC 2.1.2.3
   10-Formyltetrahydrofolate + 5-Amino-1-(5-Phospho-D-ribosyl)imidazole-4-carboxamide <=> 5-Formamido-1-(5-phospho-D-ribosyl)imidazole-4-carboxamide + 5,6,7,8-Tetrahydrofolate  (cytosol)
   Genes: 411483_3_1371_12_peg

5. IMP Cyclohydrolase (IMPC), EC 2.1.2.3, 3.5.4.10
   Water + IMP <=> 5-Formamido-1-(5-phospho-D-ribosyl)imidazole-4-carboxamide  (cytosol)
   Genes: 411483_3_1370_peg or 411483_3_1371_12_peg

6. Aspartate carbamoyltransferase (ASPCT), EC 2.1.3.2
   L-aspartate + Carbamoyl phosphate => N-Carbamoyl-L-aspartate + Proton + Hydrogenphosphate  (cytosol)
   Genes: 411483_3_1828_5_peg

7. Dihydroorotase (DHORTS), EC 3.5.2.3
   (S)-dihydroorotate + Water <=> N-Carbamoyl-L-aspartate + Proton  (cytosol)
   Genes: 411483_3_290_6_peg

8. CTP Synthase (Glutamine) (CTPS2), EC 6.3.4.2
   ATP-energy + L-glutamine + Water + UTP => ADP + CTP + L-glutamate + 2 Proton + Hydrogenphosphate  (cytosol)
   Genes: 411483_3_1575_19_peg

9. IMP Dehydrogenase (IMPD), EC 1.1.1.205
   Water + IMP + Nicotinamide adenine dinucleotide => Proton + Nicotinamide adenine dinucleotide - reduced + Xanthosine 5-phosphate  (cytosol)
   Genes: 411483_3_939_19_peg

10. GMP Synthase (GMPS2), EC 6.3.5.2
   ATP-energy + L-glutamine + Water + Xanthosine 5-phosphate => AMP + L-glutamate + GMP + 2 Proton + Diphosphate  (cytosol)
   Genes: 411483_3_1067_17_peg

11. Guanylate kinase (GMPdATP) (GK2), EC 2.7.4.8
   DATP + GMP <=> DADP + GDP  (cytosol)
   Genes: g_1372_peg_336

12. Orotidine-5'-Phosphate Decarboxylase (OMPDC), EC 4.1.1.23
   Proton + Orotidine 5-phosphate => Carbon dioxide + UMP  (cytosol)
   Genes: 411483_3_289_14_peg

13. Pseudouridylate synthase (YUMPS)
   Alpha-D-ribose 5-phosphate + Uracil <=> Water + Pseudouridine 5-phosphate  (cytosol)
   Genes: (g_1372_peg_1237 and g_1372_peg_398) or ((g_1372_peg_194 or g_1372_peg_364) and unknown genes and g_1372_peg_456 and g_1372_peg_506 and g_1372_peg_654)

14. Glutamine Phosphoribosyldiphosphate Amidotransferase (GLUPRT), EC 2.4.2.14
   L-glutamine + Water + 5-Phospho-alpha-D-ribose 1-diphosphate => L-glutamate + Diphosphate + 5-Phospho-beta-D-ribosylamine  (cytosol)
   Genes: 411483_3_1367_peg

15. Phosphoribosylaminoimidazolesuccinocarboxamide synthase (PRASCSi), EC 6.3.2.6
   5-amino-1-(5-phospho-D-ribosyl)imidazole-4-carboxylate + L-aspartate + ATP-energy => (S)-2-[5-Amino-1-(5-phospho-D-ribosyl)imidazole-4-carboxamido]succinate + ADP + Proton + Hydrogenphosphate  (cytosol)
   Genes: 411483_3_359_10_peg

16. Phosphoribosylformylglycinamidine Synthase (PRFGS), EC 6.3.5.3
   Water + ATP-energy + L-glutamine + N2-Formyl-N1-(5-phospho-D-ribosyl)glycinamide => 2 Proton + ADP + Hydrogenphosphate + L-glutamate + 2-(Formamido)-N1-(5-phospho-D-ribosyl)acetamidine  (cytosol)
   Genes: 411483_3_1373_5_6_peg or 411483_3_1373_5_6_peg or 411483_3_1374_5_6_peg or 411483_3_1374_5_6_peg

17. Phosphoribosylaminoimidazole synthase (PRAIS), EC 6.3.3.1
   ATP-energy + 2-(Formamido)-N1-(5-phospho-D-ribosyl)acetamidine => ADP + Hydrogenphosphate + 5-amino-1-(5-phospho-D-ribosyl)imidazole  (cytosol)
   Genes: 411483_3_1368_8_peg

Genes: 411483_3_peg_1375, 411483_3_2377_peg, 411483_3_1828_5_peg, 411483_3_1575_19_peg, 411483_3_290_6_peg, g_1372_peg_336, 411483_3_1067_17_peg, 411483_3_939_19_peg, 411483_3_289_14_peg, g_1372_peg_1237, g_1372_peg_398, g_1372_peg_194, g_1372_peg_364, g_1372_peg_456, g_1372_peg_506, g_1372_peg_654, 411483_3_1371_12_peg, 411483_3_1367_peg, 411483_3_1370_peg, 411483_3_1368_8_peg, 411483_3_359_10_peg, 411483_3_1373_5_6_peg, 411483_3_1374_5_6_peg